A KEGG organism pathway
Organism: Stenotrophomonas sp. ASS1 (Prokaryotes > Bacteria > other Gammaproteobacteria > Stenotrophomonas)
Derived from the reference map by orthology, which does not show that the pathway is active here.

Reaction sequence 1 (genes listed for only part of it):
Step 1: L-Glutamate => 4-Aminobutanoate. Reaction R00261. No gene is listed for this step.
Step 2: 4-Aminobutanoate <=> Succinate semialdehyde. 4-Aminobutanoate + 2-Oxoglutarate <=> Succinate semialdehyde + L-Glutamate (R01648, EC 2.6.1.19). Catalysed by 4-aminobutyrate aminotransferase / (S)-3-amino-2-methylpropionate transaminase / 5-aminovalerate transaminase: MG068_05900.
Step 3: Succinate semialdehyde => Succinate. Succinate semialdehyde + NAD+ + H2O <=> Succinate + NADH + H+ (R00713, EC 1.2.1.16, 1.2.1.24). Catalysed by succinate-semialdehyde dehydrogenase / glutarate-semialdehyde dehydrogenase: MG068_06775; succinate-semialdehyde dehydrogenase: MG068_09740. Alternatively: Succinate semialdehyde + NADP+ + H2O <=> Succinate + NADPH + H+ (R00714, EC 1.2.1.16, 1.2.1.79). Catalysed by succinate-semialdehyde dehydrogenase / glutarate-semialdehyde dehydrogenase: MG068_06775; succinate-semialdehyde dehydrogenase: MG068_09740.

Further reactions:
* L-Glutamate <=> Ammonia + 2-Oxoglutarate. L-Glutamate + NAD+ + H2O <=> 2-Oxoglutarate + Ammonia + NADH + H+ (R00243, EC 1.4.1.2). Catalysed by glutamate dehydrogenase: MG068_13480.
* L-Glutamate <=> Ammonia + 2-Oxoglutarate. L-Glutamate + NADP+ + H2O <=> 2-Oxoglutarate + Ammonia + NADPH + H+ (R00248, EC 1.4.1.13). Catalysed by glutamate synthase (NADPH) large chain: MG068_00300; glutamate synthase (NADPH) small chain: MG068_00295.
* L-Glutamine + 2-Oxoglutarate => L-Glutamate. 2 L-Glutamate + NADP+ <=> L-Glutamine + 2-Oxoglutarate + NADPH + H+ (R00114, EC 1.4.1.13). Catalysed by glutamate synthase (NADPH) large chain: MG068_00300; glutamate synthase (NADPH) small chain: MG068_00295.
* L-Glutamate => L-Glutamine. ATP + L-Glutamate + Ammonia <=> ADP + Orthophosphate + L-Glutamine (R00253, EC 6.3.1.2). Catalysed by glutamine synthetase: glnA (MG068_00500), MG068_06730.
* L-Glutamine => Ammonia + L-Glutamate. L-Glutamine + H2O <=> L-Glutamate + Ammonia (R00256, EC 6.3.5.5). Catalysed by carbamoyl-phosphate synthase large subunit: MG068_09680; carbamoyl-phosphate synthase small subunit: MG068_09675.
* L-Glutamine => Carbamoyl phosphate. 2 ATP + L-Glutamine + HCO3- + H2O <=> 2 ADP + Orthophosphate + L-Glutamate + Carbamoyl phosphate (R00575, EC 6.3.5.5). Catalysed by carbamoyl-phosphate synthase large subunit: MG068_09680; carbamoyl-phosphate synthase small subunit: MG068_09675.
* 2-Oxoglutaramate => 2-Oxoglutarate. 2-Oxoglutaramate + H2O <=> 2-Oxoglutarate + Ammonia (R00269, EC 3.5.1.3). Catalysed by omega-amidase: MG068_13960.
* L-Glutamine => D-Glucosamine 6-phosphate. L-Glutamine + D-Fructose 6-phosphate <=> L-Glutamate + D-Glucosamine 6-phosphate (R00768, EC 2.6.1.16). Catalysed by glutamine---fructose-6-phosphate transaminase (isomerizing): MG068_17725, glmS (MG068_18100).
* L-Glutamine => 5-Phosphoribosylamine. 5-Phosphoribosylamine + Diphosphate + L-Glutamate <=> L-Glutamine + 5-Phospho-alpha-D-ribose 1-diphosphate + H2O (R01072, EC 2.4.2.14). Catalysed by amidophosphoribosyltransferase: MG068_04060.
* (S)-1-Pyrroline-5-carboxylate <=> L-Glutamate. (S)-1-Pyrroline-5-carboxylate + NAD+ + 2 H2O <=> L-Glutamate + NADH + H+ (R00707, EC 1.2.1.88). Catalysed by RHH-type transcriptional regulator, proline utilization regulon repressor / proline dehydrogenase / delta 1-pyrroline-5-carboxylate dehydrogenase: MG068_01565.
* (S)-1-Pyrroline-5-carboxylate <=> L-Glutamate. (S)-1-Pyrroline-5-carboxylate + NADP+ + 2 H2O <=> L-Glutamate + NADPH + H+ (R00708, EC 1.2.1.88). Catalysed by RHH-type transcriptional regulator, proline utilization regulon repressor / proline dehydrogenase / delta 1-pyrroline-5-carboxylate dehydrogenase: MG068_01565.
* L-Alanine <=> Pyruvate. L-Alanine + 2-Oxoglutarate <=> Pyruvate + L-Glutamate (R00258, EC 2.6.1.2). Catalysed by alanine-synthesizing transaminase: MG068_17380.
* 2-Oxosuccinamate => Oxaloacetate. 2-Oxosuccinamate + H2O <=> Oxaloacetate + Ammonia (R00348, EC 3.5.1.3). Catalysed by omega-amidase: MG068_13960.
* L-Asparagine => L-Aspartate. L-Asparagine + H2O <=> L-Aspartate + Ammonia (R00485, EC 3.5.1.1). Catalysed by L-asparaginase: MG068_03575; L-asparaginase / beta-aspartyl-peptidase: MG068_03670.
* L-Aspartate <=> L-Asparagine. ATP + L-Aspartate + L-Glutamine + H2O <=> AMP + Diphosphate + L-Asparagine + L-Glutamate (R00578, EC 6.3.5.4). Catalysed by asparagine synthase (glutamine-hydrolysing): asnB (MG068_02420), MG068_06390, MG068_10820, asnB (MG068_13665).
* L-Aspartate => N6-(1,2-Dicarboxyethyl)-AMP. GTP + IMP + L-Aspartate <=> GDP + Orthophosphate + N6-(1,2-Dicarboxyethyl)-AMP (R01135, EC 6.3.4.4). Catalysed by adenylosuccinate synthase: MG068_15550.
* N6-(1,2-Dicarboxyethyl)-AMP => Fumarate. N6-(1,2-Dicarboxyethyl)-AMP <=> Fumarate + AMP (R01083, EC 4.3.2.2). Catalysed by adenylosuccinate lyase: MG068_13600.
* L-Aspartate => N-Carbamoyl-L-aspartate. Carbamoyl phosphate + L-Aspartate <=> Orthophosphate + N-Carbamoyl-L-aspartate (R01397, EC 2.1.3.2). Catalysed by aspartate carbamoyltransferase catalytic subunit: MG068_04700.
* L-Aspartate => N-(L-Arginino)succinate. ATP + L-Citrulline + L-Aspartate <=> AMP + Diphosphate + N-(L-Arginino)succinate (R01954, EC 6.3.4.5). Catalysed by argininosuccinate synthase: MG068_14125.
* N-(L-Arginino)succinate => Fumarate. N-(L-Arginino)succinate <=> Fumarate + L-Arginine (R01086, EC 4.3.2.1). Catalysed by argininosuccinate lyase: argH (MG068_14100).

This pathway is Alanine, aspartate and glutamate metabolism - Stenotrophomonas sp. ASS1.
KEGG pathway stes00250
Class: Metabolism > Amino acid metabolism
